553190.4 (emmamglass/bacterialvaginosis_interactions): D-Glutamine and D-glutamate metabolism
Organism: Gardnerella vaginalis 409-05
3 reactions and 3 genes.
The model file names no subsystems; reactions are grouped by the subsystem or pathway that their identifiers have in BiGG, VMH, KEGG or MetaCyc, so a group may be only a fragment of its pathway.
Gene identifiers with a prefix, such as gva:HMPREF0424_0440, appear to be sequence matches in KEGG and can belong to other species.

1. Glutamate Racemase, EC 5.1.1.3
   L-Glutamate <=> D-Glutamate  (cytosol)
   Genes: gva:HMPREF0424_0440

2. UDP-N-acetylmuramoyl-L-alanine:D-glutamate ligase(ADP-forming), EC 6.3.2.9
   UDP-N-acetylmuramoyl-L-alanine + ATP + D-Glutamate => UDP-N-acetylmuramoyl-L-alanyl-D-glutamate + ADP + Phosphate + H+  (cytosol)
   Genes: gva:HMPREF0424_1103

3. UDP-N-acetylmuramate:L-alanine ligase (ADP-forming), EC 6.3.2.8
   ATP + L-Alanine + UDP-MurNAc => ADP + Phosphate + H+ + UDP-N-acetylmuramoyl-L-alanine  (cytosol)
   Genes: gva:HMPREF0424_1100